Histidine metabolism in Rhodococcus erythropolis PR4
Subsystem of AGORA2 Rhodococcus erythropolis PR4, a genome-scale metabolic model of Rhodococcus erythropolis PR4, version 2.01. It holds 19 reactions and 35 genes.

1. ATP phosphoribosyltransferase (ATPPRT), EC 2.4.2.17
   ATP + 5-Phospho-alpha-D-ribose 1-diphosphate -> Diphosphate + 1-(5-Phosphoribosyl)-ATP  (cytosol)
   Genes: 234621.6.3690_1.peg
   MetaNetX MNXR68424

2. phosphoribosyl-ATP pyrophosphatase (PRATPP), EC 3.6.1.31
   H2O + 1-(5-Phosphoribosyl)-ATP -> H+ + Diphosphate + 1-(5-Phosphoribosyl)-AMP  (cytosol)
   Genes: 234621.6.3691_4.peg
   MetaNetX MNXR4426

3. phosphoribosyl-AMP cyclohydrolase (PRAMPC), EC 3.5.4.19
   H2O + 1-(5-Phosphoribosyl)-AMP -> 1-(5-Phosphoribosyl)-5-[(5-phosphoribosylamino)methylideneamino]imidazole-4-carboxamide  (cytosol)
   Genes: 234621.6.3950_5.peg
   MetaNetX MNXR4424

4. 1-(5-phosphoribosyl)-5-[(5-phosphoribosylamino)methylideneamino)imidazole-4-carboxamide isomerase (PRMICI), EC 5.3.1.16
   1-(5-Phosphoribosyl)-5-[(5-phosphoribosylamino)methylideneamino]imidazole-4-carboxamide <-> 5-[(5-phospho-1-deoxyribulos-1-ylamino)methylideneamino]-1-(5-phosphoribosyl)imidazole-4-carboxamide  (cytosol)
   Genes: 234621.6.3956_6.peg
   MetaNetX MNXR4439

5. Imidazole-glycerol-3-phosphate synthase (IG3PS), EC 2.4.2.-
   L-glutamine + 5-[(5-phospho-1-deoxyribulos-1-ylamino)methylideneamino]-1-(5-phosphoribosyl)imidazole-4-carboxamide -> 5-Amino-1-(5-Phospho-D-ribosyl)imidazole-4-carboxamide + D-erythro-1-(Imidazol-4-yl)glycerol 3-phosphate + L-glutamate + H+  (cytosol)
   Genes: 234621.6.3959_7.peg
   MetaNetX MNXR31741

6. imidazoleglycerol-phosphate dehydratase (IGPDH), EC 4.2.1.19
   D-erythro-1-(Imidazol-4-yl)glycerol 3-phosphate -> H2O + 3-(Imidazol-4-yl)-2-oxopropyl phosphate  (cytosol)
   Genes: 234621.6.3962_8.peg
   MetaNetX MNXR3090

7. Histidinol-phosphate aminotransferase (EC 2.6.1.9) (HSTPTr)
   2-Oxoglutarate + L-Histidinol phosphate <-> L-glutamate + 3-(Imidazol-4-yl)-2-oxopropyl phosphate  (cytosol)
   Genes: 234621.6.3963_9.peg
   MetaNetX MNXR31722

8. histidinol-phosphatase (HISTP), EC 3.1.3.15
   H2O + L-Histidinol phosphate -> L-Histidinol + phosphate  (cytosol)
   Genes: 234621.6.2807_12.peg or 234621.6.3955_12.peg
   MetaNetX MNXR2969

9. histidinol dehydrogenase (HISTD), EC 1.1.1.23
   H2O + L-Histidinol + 2 NAD+ -> 3 H+ + L-histidine + 2 NADH  (cytosol)
   Genes: 234621.6.3964_15.peg
   MetaNetX MNXR2968

10. Histidase (HISD), EC 4.3.1.3
   L-histidine -> Ammonium + Urocanate  (cytosol)
   Genes: g.461.peg.5752
   MetaNetX MNXR83116

11. Urocanase (URCN), EC 4.2.1.49
   H2O + Urocanate -> 4-Imidazolone-5-propanoate  (cytosol)
   Genes: g.461.peg.5993
   KEGG R02914; MetaNetX MNXR105150

12. Imidazolonepropionase (IZPN), EC 3.5.2.7
   4-Imidazolone-5-propanoate + H2O -> N-Formimidoyl-L-glutamate + H+  (cytosol)
   Genes: g.461.peg.5772
   Rhea 23663; KEGG R02288; MetaNetX MNXR100896

13. formimidoylglutamase (FGLU), EC 3.5.3.8
   N-Formimidoyl-L-glutamate + H2O + H+ -> Formamide + L-glutamate  (cytosol)
   Genes: g.461.peg.5215 or g.461.peg.4397
   MetaNetX MNXR33152

14. Glutamate Formimidoyltransferase (GluForTx), EC 2.1.2.5, 4.3.1.4
   N-Formimidoyl-L-glutamate + H+ + 5,6,7,8-Tetrahydrofolate -> 5-Formiminotetrahydrofolate + L-glutamate  (cytosol)
   Rhea 15100; KEGG R02287; MetaNetX MNXR100281

15. Histidine Decarboxylase (HISDC), EC 4.1.1.22, 4.1.1.28
   H+ + L-histidine -> CO2 + Histamine  (cytosol)
   Genes: g.461.peg.2522
   Rhea 20843; KEGG R01167; MetaNetX MNXR100581

16. L-histidinol:NAD+ oxidoreductase (HISTDOX)
   L-Histidinol + NAD+ <-> H+ + L-Histidinal + NADH  (cytosol)
   Genes: g.461.peg.3172 or g.461.peg.3172
   MetaNetX MNXR58251

17. L-histidinal:NAD+ oxidoreductase (HISTLOX)
   H2O + L-Histidinal + NAD+ -> 2 H+ + L-histidine + NADH  (cytosol)
   Genes: g.461.peg.3172 or g.461.peg.3172
   MetaNetX MNXR59227

18. Imidazole Acetaldeyde Dehydrogenase (IMACTD), EC 1.2.1.3
   H2O + imidazole-4-acetaldehyde + NAD+ -> 2 H+ + imidazol-4-ylacetate + NADH  (cytosol)
   Genes: g.461.peg.6616 or g.461.peg.555 or g.461.peg.4331 or g.461.peg.3280 or g.461.peg.867 or g.461.peg.1618 or g.461.peg.18 or g.461.peg.5251 or g.461.peg.4823 or g.461.peg.3215 or g.461.peg.359 or g.461.peg.5020 or g.461.peg.4269 or g.461.peg.5210 or g.461.peg.75 or g.461.peg.365 or g.461.peg.1254
   Rhea 31062; KEGG R04065; MetaNetX MNXR95745

19. iad[c] amidohydrolase (INHINDH), EC 3.5.1.4
   H2O + Indole-3-acetamide -> indole-3-acetate + Ammonium  (cytosol)
   Genes: g.461.peg.6469
   MetaNetX MNXR81679